Cardiolipin Biosynthesis CL(18:1(9Z)/16:1(9Z)/16:1(9Z)/20:4(5Z,8Z,11Z,14Z)) (SMP0214258)

Organism: Homo sapiens
Category: Metabolite Pathway / Metabolic

Summary
Cardiolipin (CL) is an important component of the inner mitochondrial membrane where it constitutes about 20% of the total lipid composition. It is essential for the optimal function of numerous enzymes that are involved in mitochondrial energy metabolism (Wikipedia). Cardiolipin biosynthesis occurs mainly in the mitochondria, but there also exists an alternative synthesis route for CDP-diacylglycerol that takes place in the endoplasmic reticulum. This second route may supplement this pathway. All membrane-localized enzymes are coloured dark green in the image. First, dihydroxyacetone phosphate (or glycerone phosphate) from glycolysis is used by the cytosolic enzyme glycerol-3-phosphate dehydrogenase [NAD(+)] to synthesize sn-glycerol 3-phosphate. Second, the mitochondrial outer membrane enzyme glycerol-3-phosphate acyltransferase esterifies an acyl-group to the sn-1 position of sn-glycerol 3-phosphate to form 1-acyl-sn-glycerol 3-phosphate (lysophosphatidic acid or LPA). Third, the enzyme 1-acyl-sn-glycerol-3-phosphate acyltransferase converts LPA into phosphatidic acid (PA or 1,2-diacyl-sn-glycerol 3-phosphate) by esterifying an acyl-group to the sn-2 position of the glycerol backbone. PA is then transferred to the inner mitochondrial membrane to continue cardiolipin synthesis. Fourth, magnesium-dependent phosphatidate cytidylyltransferase catalyzes the conversion of PA into CDP-diacylglycerol. Fifth, CDP-diacylglycerol--glycerol-3-phosphate 3-phosphatidyltransferase synthesizes phosphatidylglycerophosphate (PGP). Sixth, phosphatidylglycerophosphatase and protein-tyrosine phosphatase dephosphorylates PGP to form phosphatidylglycerol (PG). Last, cardiolipin synthase catalyzes the synthesis of cardiolipin by transferring a phosphatidyl group from a second CDP-diacylglycerol to PG. It requires a divalent metal cation cofactor.

Proteins
Glycerol-3-phosphate dehydrogenase [NAD(+)], cytoplasmic (GPD1, P21695); 1-Acyl-sn-glycerol-3-phosphate acyltransferase epsilon (AGPAT5, Q9NUQ2); Phosphatidate cytidylyltransferase 2 (CDS2, O95674); CDP-diacylglycerol--glycerol-3-phosphate 3-phosphatidyltransferase, mitochondrial (PGS1, Q32NB8); Phosphatidylglycerophosphatase and protein-tyrosine phosphatase 1 (PTPMT1, Q8WUK0); Cardiolipin synthase (CRLS1, Q9UJA2); Glycerol-3-phosphate acyltransferase

Genes in the diagram
GPAM

Metabolites
CDP-DG(16:1(9Z)/20:4(5Z,8Z,11Z,14Z)); CDP-DG(18:1(9Z)/16:1(9Z)); Coenzyme A; Cytidine monophosphate; Cytidine triphosphate; Dihydroxyacetone phosphate; Glycerol 3-phosphate; Hydrogen Ion; LysoPA(18:1(9Z)/0:0); NAD; NADH; Oleoyl-CoA; PA(18:1(9Z)/16:1(9Z)); Palmitoleyl-CoA; PG(16:0/16:0); PGP(18:1(9Z)/16:1(9Z)); Phosphate; Pyrophosphate; Water

Reactions among these elements
1. Dihydroxyacetone phosphate + NADH => Glycerol 3-phosphate + NAD; catalysed by Glycerol-3-phosphate dehydrogenase [NAD(+)], cytoplasmic (GPD1)
2. Oleoyl-CoA + Glycerol 3-phosphate => Coenzyme A + LysoPA(18:1(9Z)/0:0); catalysed by Glycerol-3-phosphate acyltransferase (GPAM), glycerol-3-phosphate acyltransferase
3. LysoPA(18:1(9Z)/0:0) + Palmitoleyl-CoA => PA(18:1(9Z)/16:1(9Z)) + Coenzyme A; catalysed by 1-Acyl-sn-glycerol-3-phosphate acyltransferase epsilon (AGPAT5)
4. Cytidine triphosphate + PA(18:1(9Z)/16:1(9Z)) => Pyrophosphate + CDP-DG(18:1(9Z)/16:1(9Z)); catalysed by Phosphatidate cytidylyltransferase 2 (CDS2)
5. CDP-DG(18:1(9Z)/16:1(9Z)) + Glycerol 3-phosphate => PGP(18:1(9Z)/16:1(9Z)) + Cytidine monophosphate; catalysed by CDP-diacylglycerol--glycerol-3-phosphate 3-phosphatidyltransferase, mitochondrial (PGS1)

References
PMID 16678169, PMID 21173190, PMID 22409430, PMID 18238778, PMID 24549054, PMID 7772607, PMID 14702039, PMID 17974005